iECSP_1301 (pascalaldo/bigg_models_data): Threonine and Lysine Metabolism
Organism: an organism or community that the file does not name
17 reactions and 17 genes.
The model file names no subsystems; reactions are grouped by the subsystem or pathway that their identifiers have in BiGG, VMH, KEGG or MetaCyc, so a group may be only a fragment of its pathway.

1. aspartate kinase (ASPK), EC 2.7.2.4
   L-Aspartate + ATP ⇌ 4-Phospho-L-aspartate + ADP  (cytosol)
   Genes: ECSP_0002 or ECSP_5010 or ECSP_5100

2. aspartate-semialdehyde dehydrogenase (ASAD), EC 1.2.1.11
   L-Aspartate 4-semialdehyde + NADP+ + Phosphate ⇌ 4-Phospho-L-aspartate + H+ + NADPH  (cytosol)
   Genes: ECSP_4387

3. L-allo-threonine dehydrogenase (ATHRDHr), EC 1.1.1.381
   L-Allo-threonine + NADP+ ⇌ L-2-Amino-3-oxobutanoate + H+ + NADPH  (cytosol)
   Genes: ECSP_2026

4. L-2-amino-3-oxobutanoate decarboxylation (spontaneous) (AOBUTDs), EC 1.1.1.381
   L-2-Amino-3-oxobutanoate + H+ → Aminoacetone + CO2  (cytosol)
   Genes: none (spontaneous)

5. aminopropanol dehydrogenase reversible (APPLDHr), EC 1.1.1.75, 2.3.1.37
   Aminoacetone + H+ + NADH ⇌ 1-Aminopropan-2-ol + NAD+  (cytosol)
   Genes: ECSP_5015

6. homoserine dehydrogenase (NADPH) (HSDy), EC 1.1.1.3
   L-Homoserine + NADP+ ⇌ L-Aspartate 4-semialdehyde + H+ + NADPH  (cytosol)
   Genes: ECSP_5010 or ECSP_0002

7. dihydrodipicolinate synthase (DHDPS)
   L-Aspartate 4-semialdehyde + Pyruvate → 2,3-Dihydrodipicolinate + 2 H2O + H+  (cytosol)
   Genes: ECSP_3417

8. dihydrodipicolinate reductase (NADPH) (DHDPRy), EC 1.3.1.26
   2,3-Dihydrodipicolinate + H+ + NADPH → NADP+ + 2,3,4,5-Tetrahydrodipicolinate  (cytosol)
   Genes: ECSP_0032

9. tetrahydrodipicolinate succinylase (THDPS), EC 2.3.1.117
   H2O + Succinyl-CoA + 2,3,4,5-Tetrahydrodipicolinate → CoA + N-Succinyl-2-L-amino-6-oxoheptanedioate  (cytosol)
   Genes: ECSP_0165

10. succinyldiaminopimelate transaminase (SDPTA), EC 2.6.1.17
   2-Oxoglutarate + N-Succinyl-LL-2,6-diaminoheptanedioate ⇌ L-Glutamate + N-Succinyl-2-L-amino-6-oxoheptanedioate  (cytosol)
   Genes: ECSP_4317

11. homoserine kinase (HSK), EC 2.7.1.39
   ATP + L-Homoserine → ADP + H+ + O-Phospho-L-homoserine  (cytosol)
   Genes: ECSP_0003

12. threonine synthase (THRS), EC 4.2.3.1
   H2O + O-Phospho-L-homoserine → Phosphate + L-Threonine  (cytosol)
   Genes: ECSP_0004

13. phospho-L-threonine phosphatase (periplasmic) (PTHRpp), EC 3.1.3
   H2O + L-Threonine O-3-phosphate → Phosphate + L-Threonine  (periplasm)
   Genes: ECSP_5152

14. succinyl-diaminopimelate desuccinylase (SDPDS), EC 3.5.1.18
   H2O + N-Succinyl-LL-2,6-diaminoheptanedioate → LL-2,6-Diaminoheptanedioate + Succinate  (cytosol)
   Genes: ECSP_3410

15. diaminopimelate epimerase (DAPE), EC 5.1.1.7
   LL-2,6-Diaminoheptanedioate ⇌ meso-2,6-Diaminoheptanedioate  (cytosol)
   Genes: ECSP_4861

16. diaminopimelate decarboxylase (DAPDC), EC 4.1.1.20
   meso-2,6-Diaminoheptanedioate + H+ → CO2 + L-Lysine  (cytosol)
   Genes: ECSP_3791

17. lysine decarboxylase (LYSDC), EC 4.1.1.18
   H+ + L-Lysine → 1,5-Diaminopentane + CO2  (cytosol)
   Genes: ECSP_0185

Genes: ECSP_5015, ECSP_4387, ECSP_0002, ECSP_5010, ECSP_5100, ECSP_2026, ECSP_3791, ECSP_4861, ECSP_0032, ECSP_3417, ECSP_0003, ECSP_0185, ECSP_5152, ECSP_3410, ECSP_4317, ECSP_0165, ECSP_0004